One subsystem of KBase model GCF_000024005.1, a genome-scale metabolic model of Chitinophaga pinensis DSM 2588: 4 reactions and 7 genes.
The model file names no subsystems; reactions are grouped by the subsystem or pathway that their identifiers have in BiGG, VMH, KEGG or MetaCyc, so a group may be only a fragment of its pathway.

- H2O + NO + Oxidized azurin <-> 2 H+ + Nitrite + Reduced azurin in the cytosol. nitric-oxide:oxidized azurin oxidoreductase (EC 1.7.2.1), encoded by CPIN_RS18115.
- 3 NADH + 5 H+ + Nitrite -> 2 H2O + 3 NAD + NH3 in the cytosol. ammonium-hydroxide:NADP+ oxidoreductase (EC 1.6.6.-, 1.7.1.15, 1.7.1.4), encoded by CPIN_RS11905 and CPIN_RS11925 and CPIN_RS11920.
- 3 NADPH + 5 H+ + Nitrite -> 2 H2O + 3 NADP + NH3 in the cytosol. Nitrite reductase (NAD(P)H) (EC 1.7.1.4), encoded by CPIN_RS11925 or CPIN_RS11920.
- H+ + H2CO3 <-> H2O + CO2 in the cytosol. carbonate hydro-lyase (carbon-dioxide-forming) (EC 4.2.1.1), encoded by CPIN_RS03835 and CPIN_RS13460 and CPIN_RS32295.

Genes: CPIN_RS11905, CPIN_RS11925, CPIN_RS11920, CPIN_RS18115, CPIN_RS03835, CPIN_RS13460, CPIN_RS32295

Subsystem: Nitrogen metabolism